1953132.0 (lanl/friendlyNets): Phenylalanine metabolism
Organism: Armatimonadetes bacterium UBA5352
3 reactions and 6 genes.
The model file names no subsystems; reactions are grouped by the subsystem or pathway that their identifiers have in BiGG, VMH, KEGG or MetaCyc, so a group may be only a fragment of its pathway.

1. acetaldehyde:NAD+ oxidoreductase (CoA-acetylating), EC 1.2.1.10
   Acetaldehyde + NAD + CoA <-> NADH + Acetyl-CoA + H+  (cytosol)
   Genes: MCX8053592.1 or MCX8052982.1

2. 4-hydroxy-2-oxopentanoate pyruvate-lyase (acetaldehyde-forming), EC 4.1.3.39
   Pyruvate + Acetaldehyde <-> 4-Hydroxy-2-oxovalerate  (cytosol)
   Genes: MCX8052855.1

3. L-Phenylalanine:2-oxoglutarate aminotransferase, EC 2.6.1.1, 2.6.1.5, 2.6.1.57
   2-Oxoglutarate + L-Phenylalanine <-> L-Glutamate + Phenylpyruvate  (cytosol)
   Genes: MCX8053013.1 or MCX8053478.1 or MCX8052758.1

Genes: MCX8053592.1, MCX8052982.1, MCX8052855.1, MCX8053013.1, MCX8053478.1, MCX8052758.1